One subsystem of EMBL GEMs Clostridium pasteurianum DSM 525 ATCC 6013, a genome-scale metabolic model of Clostridium pasteurianum DSM 525 ATCC 6013: 10 reactions and 12 genes.
The model file names no subsystems; reactions are grouped by the subsystem or pathway that their identifiers have in BiGG, VMH, KEGG or MetaCyc, so a group may be only a fragment of its pathway.

reaction | equation | compartment | EC | gene rule | PMID
Phosphoribosylpyrophosphate synthetase | ATP + Alpha-D-Ribose 5-phosphate <-> AMP + H+ + 5-Phospho-alpha-D-ribose 1-diphosphate | cytosol | 2.7.6.1 | AQ983_RS05670 or AQ983_RS18310 | -
ATP phosphoribosyltransferase | ATP + 5-Phospho-alpha-D-ribose 1-diphosphate -> Diphosphate + 1-(5-Phosphoribosyl)-ATP | cytosol | 2.4.2.17 | hisG | -
Phosphoribosyl-ATP pyrophosphatase | H2O + 1-(5-Phosphoribosyl)-ATP -> H+ + Diphosphate + 1-(5-Phosphoribosyl)-AMP | cytosol | 3.6.1.31 | WP_003446803.1 | -
Phosphoribosyl-AMP cyclohydrolase | H2O + 1-(5-Phosphoribosyl)-AMP -> 1-(5-Phosphoribosyl)-5-[(5-phosphoribosylamino)methylideneamino]imidazole-4-carboxamide | cytosol | 3.5.4.19 | hisI | -
1-(5-phosphoribosyl)-5-[(5-phosphoribosylamino)methylideneamino)imidazole-4-carboxamide isomerase | 1-(5-Phosphoribosyl)-5-[(5-phosphoribosylamino)methylideneamino]imidazole-4-carboxamide <-> 5-[(5-phospho-1-deoxyribulos-1-ylamino)methylideneamino]-1-(5-phosphoribosyl)imidazole-4-carboxamide | cytosol | 5.3.1.16 | hisA | -
Imidazole-glycerol-3-phosphate synthase | L-Glutamine + 5-[(5-phospho-1-deoxyribulos-1-ylamino)methylideneamino]-1-(5-phosphoribosyl)imidazole-4-carboxamide -> 5-Amino-1-(5-Phospho-D-ribosyl)imidazole-4-carboxamide + D-erythro-1-(Imidazol-4-yl)glycerol 3-phosphate + L-Glutamate + H+ | cytosol | 4.1.3.- | hisF and hisH | -
Imidazoleglycerol-phosphate dehydratase | D-erythro-1-(Imidazol-4-yl)glycerol 3-phosphate -> H2O + 3-(Imidazol-4-yl)-2-oxopropyl phosphate | cytosol | 4.2.1.19 | hisB | -
Histidinol-phosphate transaminase | L-Glutamate + 3-(Imidazol-4-yl)-2-oxopropyl phosphate -> 2-Oxoglutarate + L-Histidinol phosphate | cytosol | 2.6.1.9 | hisC | -
Histidinol-phosphatase | H2O + L-Histidinol phosphate -> L-Histidinol + Phosphate | cytosol | 3.1.3.15 | AQ983_RS15935 | -
Histidinol dehydrogenase | H2O + L-Histidinol + 2 NAD+ -> 3 H+ + L-Histidine + 2 NADH | cytosol | 1.1.1.23 | hisD | -

Subsystem: Histidine metabolism